Results_151012_glucose_0.25_iMM904_NADcorrected_1127_FTHFLm_YPD_g_m_n_c (tlawrence3/Tasmanian-Devil): genome-scale metabolic model of Saccharomyces cerevisiae S288C
File Results_151012_glucose_0.25_iMM904_NADcorrected_1127_FTHFLm_YPD_g_m_n_c.mat in the GitHub repository tlawrence3/Tasmanian-Devil.
iMM904_NADcorrected_1127_FTHFLm_YPD_g_m_n_c

The model has 630 reactions, 473 metabolites and 422 genes. Metabolites by compartment: cytosol 293, mitochondrion 91, extracellular space 67, endoplasmic reticulum 7, peroxisome 7, vacuole 5, nucleus 3.
The model file names no subsystems; reactions are grouped by the subsystem or pathway that their identifiers have in BiGG, VMH, KEGG or MetaCyc, so a group may be only a fragment of its pathway.

Subsystems (reactions, genes):
- Exchange and demand reactions: 67, 0
- Transport, Mitochondrial: 55, 8
- Transport, extracellular: 52, 47
- Nucleotide Salvage Pathway: 50, 22
- Cofactor and Prosthetic Group Biosynthesis: 33, 23
- Complex Alcohol Metabolism: 19, 17
- Reactions with no subsystem: 18, 18
- Valine, leucine, and isoleucine metabolism: 18, 12
- Purine and Pyrimidine Biosynthesis: 18, 21
- Tyrosine, Tryptophan, and Phenylalanine Metabolism: 18, 19
- Transport: 16, 15
- Sterol Metabolism: 14, 11
- Folate Metabolism: 13, 7
- Alternate Carbon Metabolism: 12, 26
- Threonine and Lysine Metabolism: 11, 9
- Glycolysis / Gluconeogenesis: 11, 20
- Arginine and proline metabolism: 10, 11
- Pyruvate metabolism: 10, 12
- Transport, Vacuolar: 10, 4
- Quinone Biosynthesis: 9, 9
- Methionine Metabolism: 9, 9
- Histidine metabolism: 9, 11
- Phospholipid Biosynthesis: 8, 10
- Pentose phosphate pathway: 8, 10
- Citric Acid Cycle: 7, 10
- Alanine and Aspartate Metabolism: 7, 9
- Sterol Biosynthesis: 7, 5
- Glycine and Serine Metabolism: 7, 12
- Transport, Endoplasmic Reticular: 6, 0
- Ubiquinone Biosynthesis: 5, 0
- Cysteine Metabolism: 5, 7
- Glutamate metabolism: 5, 6
- Transport, Peroxisomal: 5, 0
- Heme Biosynthesis: 4, 2
- Transport, Nuclear: 4, 0
- Fatty Acid Metabolism: 4, 4
- Cholesterol metabolism: 4, 5
- Nucleotides: 3, 3
- Glycerophospholipid metabolism: 3, 3
- Riboflavin metabolism: 3, 3
- Fructose and mannose metabolism: 3, 4
- Phospholipid Metabolism: 3, 2
- Thiamine metabolism: 3, 1
- Aminosugars metabolism: 2, 2
- Urea cycle/amino group metabolism: 2, 2
- Glycine, serine and threonine metabolism: 2, 2
- Nitrogen metabolism: 2, 1
- Glycine, serine, alanine, and threonine metabolism: 2, 2
- Glycoprotein Metabolism: 2, 7
- Purine synthesis: 2, 2
- Cell Envelope Biosynthesis: 2, 4
- Sphingolipid metabolism: 2, 2
- NAD Biosynthesis: 2, 3
- Inositol phosphate metabolism: 2, 1
- Starch and sucrose metabolism: 1, 1
- Propanoate metabolism: 1, 0
- Transport of unknown mechanism: 1, 0
- Lysine metabolism: 1, 0
- IMP Biosynthesis: 1, 1
- Steroid biosynthesis: 1, 1
- Methane metabolism: 1, 3
- Galactose metabolism: 1, 2
- Terpenoid backbone biosynthesis: 1, 0
- GlycolysisGluconeogenesis: 1, 1
- Purine metabolism: 1, 1
- Butanoate metabolism: 1, 0
- --: 1, 0
- Nicotinate and nicotinamide metabolism: 1, 1
- TCA cycle: 1, 2
- Aromatic Compounds Degradation, Phenylacetyl CoA Catabolom: 1, 4
- D-Alanine metabolism: 1, 0
- Methionine and cysteine metabolism: 1, 0
- Cofactor and Prosthetic Group Metabolism: 1, 3
- Oxidative Phosphorylation: 1, 3
- Tryptophan metabolism: 1, 2
- Tyrosine metabolism: 1, 1

Biomass reaction R_biomass_published: 1.1348 1 3 beta D Glucan [cytosol] + 0.4588 L_Alanine [cytosol] + 1.3076 AMP [cytosol] + 0.1607 L_Arginine [cytosol] + 0.1017 L_Asparagine [cytosol] + 0.2975 L_Aspartate [cytosol] + 1e-06 cAMP [cytosol] + 1e-06 Chitin monomer [cytosol] + 0.0471 CMP [cytosol] + 1e-06 Coenzyme_A [cytosol] + 0.0066 L_Cysteine [cytosol] + 0.0036 dTMP [cytosol] + 0.0007 Ergosterol [cytosol] + 1e-06 Flavin adenine dinucleotide oxidized [cytosol] + 0.1054 L_Glutamine [cytosol] + 0.3018 L_Glutamate [cytosol] + 0.2904 Glycine [cytosol] + 0.5185 Glycogen [cytosol] + 0.0484 GMP [cytosol] + 1e-06 Reduced_glutathione [cytosol] + 0.0663 L_Histidine [cytosol] + 0.1927 L_Isoleucine [cytosol] + 0.2964 L_Leucine [cytosol] + 0.2862 L_Lysine [cytosol] + 0.8079 Mannan [cytosol] + 0.0507 L_Methionine [cytosol] + 1e-06 Nicotinamide adenine dinucleotide [cytosol] + 0.1339 L_Phenylalanine [cytosol] + 1e-06 Protoheme [mitochondrion] + 0.1647 L_Proline [cytosol] + 1e-06 Ubiquinone_6 [mitochondrion] + 0.00099 Riboflavin [cytosol] + 0.1854 L_Serine [cytosol] + 1e-06 5 6 7 8 Tetrahydrofolate [cytosol] + 1e-06 Thiamin_triphosphate [cytosol] + 0.1914 L_Threonine [cytosol] + 0.0234 Trehalose [cytosol] + 0.0284 L_Tryptophan [cytosol] + 0.102 L_Tyrosine [cytosol] + 0.0599 UMP [cytosol] + 0.2646 L_Valine [cytosol] + 0.0015 zymosterol [cytosol] =>